115711.10 (emmamglass/PATHGENN): Transport
Organism: Chlamydia pneumoniae AR39
45 reactions.
The model file names no subsystems; reactions are grouped by the subsystem or pathway that their identifiers have in BiGG, VMH, KEGG or MetaCyc, so a group may be only a fragment of its pathway.

- D-Fructose [extracellular] + Phosphoenolpyruvate [cytosol] -> Pyruvate [cytosol] + D-fructose-6-phosphate [cytosol]. Fructose transport via PEP:Pyr PTS (f6p generating) (periplasm), no gene assigned.
- Oxaloacetate [extracellular] + H+ [extracellular] + 2 Na+ [extracellular] <-> CO2 [cytosol] + Pyruvate [cytosol] + 2 Na+ [cytosol]. Oxaloacetate Decarboxylase (na pump), no gene assigned.
- H+ [extracellular] + Nitrite [extracellular] + 3 Ubiquinol-8 [extracellular] -> 3 Ubiquinone-8 [cytosol] + 2 H2O [cytosol] + NH3 [cytosol]. nitrite Reductase (Ubiquinole-8, periplasm), no gene assigned.
- 2 L-Leucine [extracellular] + 2 H+ [extracellular] <-> 2 H+ [cytosol] + 2 L-Leucine [cytosol]. Cotransport of L-leucine and H+, no gene assigned.
- 2 L-Methionine [extracellular] + 2 H+ [extracellular] <-> 2 L-Methionine [cytosol] + 2 H+ [cytosol]. Cotransport of L-methionine and H+, no gene assigned.
- L-Threonine [extracellular] <-> L-Threonine [cytosol]. L-threonine transport via diffusion (extracellular to periplasm), no gene assigned.
- H2O [extracellular] + ATP [cytosol] + L-Asparagine [extracellular] -> L-Asparagine [cytosol] + ADP [cytosol] + Phosphate [cytosol] + H+ [cytosol]. Atp Phosphohydrolase (Polar-Amino-Acid-Importing) (EC 3.6.3.21), no gene assigned.
- 2 NADPH [cytosol] + O2 [cytosol] + 14 H+ [cytosol] -> 2 H2O [extracellular] + 2 NADP [cytosol] + 12 H+ [extracellular]. Light_rxn_1, no gene assigned.
- Nicotinamide [extracellular] <-> Nicotinamide [cytosol]. Nicotinamide Transport, no gene assigned.
- PAN [extracellular] + Na+ [extracellular] <-> PAN [cytosol] + Na+ [cytosol]. Pantothenate sodium symporter (periplasm), no gene assigned.
- Mg [extracellular] <-> Mg [cytosol]. magnesium transport in/out via permease (no H+) (EC 1.A.35.-.-), no gene assigned.
- Pyridoxol [extracellular] <-> Pyridoxol [cytosol]. Vitamin B6 Transport (Plasma Membrane), no gene assigned.
- Cytidine [extracellular] <-> Cytidine [cytosol]. cytidine transport via diffusion (extracellular to periplasm), no gene assigned.
- Folate [extracellular] <-> Folate [cytosol]. Folate Transport (Plasma Membrane), no gene assigned.
- H2O [extracellular] + ATP [cytosol] + L-Tyrosine [extracellular] -> ADP [cytosol] + Phosphate [cytosol] + H+ [cytosol] + L-Tyrosine [cytosol]. ATP phosphohydrolase (polar-amino-acid-importing) (EC 3.6.3.21), no gene assigned.
- 2 L-Cysteine [extracellular] + 2 H+ [extracellular] <-> 2 H+ [cytosol] + 2 L-Cysteine [cytosol]. Cotransport of L-cysteine and H+, no gene assigned.
- Deoxyadenosine [extracellular] <-> Deoxyadenosine [cytosol]. Trans-Rxnavi-26458.Ce.Brachyexp.Deoxyadenosine_Deoxyadenosine, no gene assigned.
- 3 ADP [cytosol] + 3 Phosphate [extracellular] + 14 H+ [extracellular] <-> 3 H2O [cytosol] + 3 ATP [cytosol] + 11 H+ [cytosol]. Light_rxn_2, no gene assigned.
- N2 [extracellular] <-> N2 [cytosol]. Nitrogen exchange, diffusion, no gene assigned.
- 2 Cl- [extracellular] + H+ [extracellular] <-> H+ [cytosol] + 2 Cl- [cytosol]. Chloride/Proton Antiport, no gene assigned.
- 2 L-Alanine [extracellular] + 2 H+ [extracellular] <-> 2 L-Alanine [cytosol] + 2 H+ [cytosol]. Cotransport of L-alanine and H+, no gene assigned.
- Oxaloacetate [extracellular] + H+ [extracellular] + Citrate [extracellular] <-> Oxaloacetate [cytosol] + H+ [cytosol] + Citrate [cytosol]. JM_Cre_733, no gene assigned.
- Co2+ [extracellular] + H2O [extracellular] + ATP [cytosol] <-> ADP [cytosol] + Phosphate [cytosol] + H+ [cytosol] + Co2+ [cytosol]. Rxnbwi-115367.Ce, no gene assigned.
- 2 L-Phenylalanine [extracellular] + 2 H+ [extracellular] <-> 2 L-Phenylalanine [cytosol] + 2 H+ [cytosol]. Cotransport of L-phenylalanine and H+, no gene assigned.
- H2O [extracellular] + ATP [cytosol] + Ca2+ [extracellular] <-> Ca2+ [cytosol] + ADP [cytosol] + Phosphate [cytosol] + H+ [cytosol]. calcium efflux  via ABC system (EC 3.6.3.-, 3.6.3.8, 7.2.2.h), no gene assigned.
- Deoxycytidine [extracellular] <-> Deoxycytidine [cytosol]. Trans-Rxnavi-26458.Ce.Brachyexp.Deoxycytidine_Deoxycytidine, no gene assigned.
- L-Valine [extracellular] + H2O [extracellular] + ATP [cytosol] -> ADP [cytosol] + Phosphate [cytosol] + H+ [cytosol] + L-Valine [cytosol]. Nonpolar-Amino-Acid-Transporting Atpase (EC 3.6.3.22), no gene assigned.
- 2 L-Histidine [extracellular] + 2 H+ [extracellular] <-> 2 H+ [cytosol] + 2 L-Histidine [cytosol]. Cotransport of L-histidine and H+, no gene assigned.
- Mn2+ [extracellular] + H2O [extracellular] + ATP [cytosol] <-> Mn2+ [cytosol] + ADP [cytosol] + Phosphate [cytosol] + H+ [cytosol]. Abc-Type Manganese Permease Complex (EC 3.6.3.35, 3.A.1.15.-, 7.2.2.c), no gene assigned.
- H2O [extracellular] + ATP [cytosol] + L-Threonine [extracellular] -> ADP [cytosol] + Phosphate [cytosol] + H+ [cytosol] + L-Threonine [cytosol]. L-threonine transport via ABC system (periplasm) (EC 3.6.3.21), no gene assigned.
- Citrulline [extracellular] <-> Citrulline [cytosol]. TRANS-RXN-227.cm, no gene assigned.
- Thiamin [extracellular] + H2O [extracellular] + ATP [cytosol] -> ADP [cytosol] + Phosphate [cytosol] + H+ [cytosol] + Thiamin [cytosol]. Thiamine Transport Via Abc System (EC 7.6.2.p), no gene assigned.
- Riboflavin [extracellular] <-> Riboflavin [cytosol]. Riboflavin permease, no gene assigned.
- L-Glutamate [extracellular] + L-Proline [extracellular] <-> L-Glutamate [cytosol] + L-Proline [cytosol]. -, no gene assigned.
- L-Glutamate [extracellular] + L-Aspartate [extracellular] <-> L-Glutamate [cytosol] + L-Aspartate [cytosol]. aspartate-glutamate peroxisomal shuttle, no gene assigned.
- 3-Oxalomalate [extracellular] + 3 H+ [extracellular] <-> 3-Oxalomalate [cytosol] + 3 H+ [cytosol]. 3-Oxalomalate transport via proton symport, no gene assigned.
- BIOT [extracellular] + H2O [extracellular] + ATP [cytosol] -> ADP [cytosol] + Phosphate [cytosol] + H+ [cytosol] + BIOT [cytosol]. Biotin ABC transporter, no gene assigned.
- L-Tryptophan [extracellular] <-> L-Tryptophan [cytosol]. tryptophan uptake, no gene assigned.
- Trithionate [extracellular] + Ubiquinol-8 [extracellular] <-> Sulfite [cytosol] + H2S2O3 [cytosol] + Ubiquinone-8 [cytosol]. Trithionate Reductase, no gene assigned.
- L-Arginine [extracellular] + L-Glutamine [extracellular] <-> L-Arginine [cytosol] + L-Glutamine [cytosol]. sodium independent glutamine/arginine exchange, no gene assigned.
- H+ [extracellular] + L-Isoleucine [extracellular] <-> H+ [cytosol] + L-Isoleucine [cytosol]. Trans-Rxnbwi-115637.Ce.Maizeexp.Ile_Ile, no gene assigned.
- D-Glucose [extracellular] + Phosphoenolpyruvate [cytosol] -> Pyruvate [cytosol] + D-glucose-6-phosphate [cytosol]. D-Glucose Transport Via Pep:Pyr Pts, no gene assigned.
- L-Lysine [extracellular] + H+ [extracellular] <-> L-Lysine [cytosol] + H+ [cytosol]. L-Lysine Transport Out Via Proton Antiport Reversible, no gene assigned.
- 2 L-Serine [extracellular] + 2 H+ [extracellular] <-> 2 L-Serine [cytosol] + 2 H+ [cytosol]. Cotransport of L-serine and H+, no gene assigned.
- 2 Glycine [extracellular] + 2 H+ [extracellular] <-> 2 Glycine [cytosol] + 2 H+ [cytosol]. Cotransport of L-glycine and H+, no gene assigned.